De Novo Triacylglycerol Biosynthesis TG(16:0/14:1(9Z)/22:6(4Z,7Z,10Z,13Z,16Z,19Z)) (SMP0132744, PW134412)

Organism: Mus musculus
Category: Metabolite Pathway / Metabolic
Propagated by homology from PW018663

Summary
A triglyceride (TG, triacylglycerol, TAG, or triacylglyceride) is an ester derived from glycerol and three fatty acids. Triglycerides are the main constituents of body fat in humans and other animals, as well as vegetable fat. They are also present in the blood to enable the bidirectional transference of adipose fat and blood glucose from the liver, and are a major component of human skin oils. (Wikipedia) De novo biosynthesis of triglycerides is also known as the phosphatidic acid pathway, and it is mainly associated with the liver and adipose tissue. All membrane-localized enzymes are coloured dark green in the image. First, dihydroxyacetone phosphate (or glycerone phosphate) from glycolysis is used by the cytosolic enzyme glycerol-3-phosphate dehydrogenase [NAD(+)] to synthesize sn-glycerol 3-phosphate. Second, the mitochondrial outer membrane enzyme glycerol-3-phosphate acyltransferase esterifies an acyl-group to the sn-1 position of sn-glycerol 3-phosphate to form 1-acyl-sn-glycerol 3-phosphate (lysophosphatidic acid or LPA). The next three steps are localized to the endoplasmic reticulum membrane. The enzyme 1-acyl-sn-glycerol-3-phosphate acyltransferase converts LPA into phosphatidic acid (1,2-diacyl-sn-glycerol 3-phosphate) by esterifying an acyl-group to the sn-2 position of the glycerol backbone. Next, magnesium-dependent phosphatidate phosphatase catalyzes the conversion of phosphatidic acid into diacylglycerol. Last, the enzyme diacylglycerol O-acyltransferase synthesizes triacylglycerol from diacylglycerol and a fatty acyl-CoA.

Reactions among these elements
1. Dihydroxyacetone phosphate + NADH => Glycerol 3-phosphate + NAD; catalyst: Glycerol-3-phosphate dehydrogenase [NAD(+)], cytoplasmic (Gpd1)
2. LysoPA(16:0/0:0) + Myristoleoyl-CoA => Coenzyme A + PA(16:0/14:1(9Z)); catalyst: 1-Acyl-sn-glycerol-3-phosphate acyltransferase
3. PA(16:0/14:1(9Z)) + Water => DG(16:0/14:1(9Z)/0:0) + Phosphate; catalyst: Phosphatidate phosphatase
4. DG(16:0/14:1(9Z)/0:0) + Docosahexaenoyl-CoA => TG(16:0/14:1(9Z)/22:6(4Z,7Z,10Z,13Z,16Z,19Z)) + Coenzyme A; catalyst: Diacylglycerol O-acyltransferase

Proteins
Glycerol-3-phosphate dehydrogenase [NAD(+)], cytoplasmic (Gpd1, P13707)

Metabolites
Coenzyme A; DG(16:0/14:1(9Z)/0:0); Dihydroxyacetone phosphate; Docosahexaenoyl-CoA; Glycerol 3-phosphate; Hydrogen Ion; LysoPA(16:0/0:0); Myristoleoyl-CoA; NAD; NADH; PA(16:0/14:1(9Z)); Phosphate; TG(16:0/14:1(9Z)/22:6(4Z,7Z,10Z,13Z,16Z,19Z)); Water

References
PMID 3027100, PMID 3755721, PMID 3015943, PMID 1721057, PMID 16682971, PMID 16141072, PMID 9299423, PMID 14656967, PMID 15367102, PMID 11792863, PMID 11138012, PMID 9789033